GCF_001421785 (apachecolab/GEM-Generation-Pipeline): Nitrogen metabolism
Organism: an organism or community that the file does not name
10 reactions and 6 genes.
The model file names no subsystems; reactions are grouped by the subsystem or pathway that their identifiers have in BiGG, VMH, KEGG or MetaCyc, so a group may be only a fragment of its pathway.

1. Agmatine deaminase, EC 3.5.3.12
   Agmatine + H2O → N-Carbamoylputrescine + Ammonium  (cytosol)
   Genes: WP_056423090.1

2. N-carbamoylputrescine amidohydrolase
   N-Carbamoylputrescine + 2 H2O + H+ → Bicarbonate + Ammonium + Putrescine  (cytosol)
   Genes: WP_056422811.1

3. Allantoinase, EC 3.5.2.5
   Allantoin + H2O → Allantoate + H+  (cytosol)
   Genes: WP_056422922.1

4. ANDO1
   Anthranilate + Nicotinamide adenine dinucleotide - reduced + O2 + 2 H+ → Catechol + CO2 + Nicotinamide adenine dinucleotide + Ammonia  (cytosol)

5. L-glutamate ferredoxin oxidoreductase, EC 1.4.7.1
   2-Oxoglutarate + 2 Reduced ferredoxin + L-Glutamine + 2 H+ → 2 Oxidized ferredoxin + 2 L-Glutamate  (cytosol)
   Genes: WP_056421765.1

6. Carboxylic acid dissociation
   CO2 + H2O ⇌ Carbonic acid  (cytosol)
   Genes: WP_056427064.1

7. Nitrate reductase (Ubiquinol-8)
   Nitrate [periplasm] + Ubiquinol-8 [cytosol] → H2O [periplasm] + Nitrite [periplasm] + Ubiquinone-8 [cytosol]

8. Nitric oxide dioxygenase, EC 1.14.12.17
   Nicotinamide adenine dinucleotide - reduced + 2 Nitric oxide + 2 O2 → H+ + Nicotinamide adenine dinucleotide + 2 Nitrate  (cytosol)
   Genes: WP_056423854.1

9. Nitric oxide dioxygenase, EC 1.14.12.17
   Nicotinamide adenine dinucleotide phosphate - reduced + 2 Nitric oxide + 2 O2 → H+ + Nicotinamide adenine dinucleotide phosphate + 2 Nitrate  (cytosol)
   Genes: WP_056423854.1

10. Ureidoglycolate hydrolase, EC 3.5.1.116, 3.5.3.19
   H2O + 2 H+ + (-)-Ureidoglycolate → CO2 + Glyoxylate + 2 Ammonium  (cytosol)

Genes: WP_056423090.1, WP_056422922.1, WP_056422811.1, WP_056421765.1, WP_056427064.1, WP_056423854.1